alpha-Linolenic acid metabolism - Pseudomonas aeruginosa DK2
KEGG pathway pdk00592
Organism: Pseudomonas aeruginosa DK2 (Prokaryotes > Bacteria > other Gammaproteobacteria > Pseudomonas)
The steps and any description are KEGG's general ones. This genome's genes are matched to them by orthology.
Class: Metabolism > Lipid metabolism

Reactions:
* 3-Oxo-OPC8-CoA => OPC6-CoA. OPC6-CoA + Acetyl-CoA <=> CoA + 3-Oxo-OPC8-CoA (R07891, EC 2.3.1.16). Catalysed by acetyl-CoA acyltransferase: PADK2_06990, fadA (PADK2_09280), PADK2_09660.
* 3-Oxo-OPC6-CoA => OPC4-CoA. OPC4-CoA + Acetyl-CoA <=> CoA + 3-Oxo-OPC6-CoA (R07895, EC 2.3.1.16). Catalysed by acetyl-CoA acyltransferase: PADK2_06990, fadA, PADK2_09660.
* 3-Oxo-OPC4-CoA => (+)-7-Isojasmonic acid CoA. (+)-7-Isojasmonic acid CoA + Acetyl-CoA <=> CoA + 3-Oxo-OPC4-CoA (R07899, EC 2.3.1.16). Catalysed by acetyl-CoA acyltransferase: PADK2_06990, fadA, PADK2_09660.
